1305849.3 (emmamglass/PATHGENN): Reactions with no subsystem
Organism: Enterococcus faecium Aus0085
97 reactions and 128 genes.
Identifiers like stc:str2006 are KEGG genes, often of other species, which seem to stand in for this genome's matching genes.

- N-Acetylmuramoyl-Ala + H2O ⇌ N-Acetyl-D-muramoate + L-Alanine in the cytosol. N-Acetylmuramoyl-Ala amidohydrolase (EC 3.5.1.28), encoded by stc:str2006 or roc:HF520_02550 or ssr:SALIVB_1124 or efau:EFAU085_02445 or bcb:BCB4264_A5357 or cdj:BFC22_03470 or efc:EFAU004_01905 or cth:Cthe_0605 or stn:STND_1949 or psyo:PB01_12220 or efau:EFAU085_02197 or efc:EFAU004_02112 or efau:EFAU085_00920 or bcq:BCQ_2919 or efau:EFAU085_00803.
- 0.05 L-Tryptophan + 0.5 L-Alanine + 0.25 L-Arginine + 0.5 L-Asparagine + 0.5 L-Aspartate + 0.05 L-Cysteine + 0.25 L-Glutamine + 0.5 L-Glutamate + 0.5 Glycine + 0.05 L-Histidine + 0.5 L-Isoleucine + 0.5 L-Leucine + 0.5 L-Lysine + 0.25 L-Methionine + 0.5 L-Phenylalanine + 0.25 L-Proline + 0.5 L-Serine + 0.5 L-Threonine + 0.25 L-Tyrosine + 0.5 L-Valine + H2O + 20 ATP → Protein biosynthesis + 20 ADP + 20 Phosphate in the cytosol. Protein biosynthesis, no gene assigned.
- 0.4 Protein biosynthesis + 0.15 RNA transcription + 0.05 DNA replication + 0.05 Lipid + 0.2 Cell Wall polymer + 0.2 Cofactor Pool + 20 H2O + 20 ATP → Biomass + 20 ADP + 20 Phosphate in the cytosol. Biomass Reaction, no gene assigned.
- H2S2O3 + O-Acetyl-L-serine + trdrd ⇌ Acetate + Sulfite + L-Cysteine + trdox + H+ in the cytosol. O3-Acetyl-L-serine acetate-lyase (adding hydrogen sulfide) (EC 2.5.1.47, 2.5.1.49), encoded by mgy:MGMSRv2__0393 or efc:EFAU004_00464 or efau:EFAU085_01339.
- Citrate ⇌ Acetate + Oxaloacetate in the cytosol. Citrate Oxaloacetate-Lyase (Forming Acetate From The Pro-S Carboxymethyl Group Of Citrate) (EC 4.1.3.6), encoded by efau:EFAU085_p1077 or efau:EFAU085_p1078 or efau:EFAU085_p1079.
- Citrate (pro-3S)-lyase (thiol form) + ATP + Acetate ⇌ Citrate (pro-3S)-lyase (acetyl form) + PPi + AMP + H+ in the cytosol. Acetate:citrate-(pro-3S)-lyase(thiol-form) ligase (AMP-forming) (EC 6.2.1.22), encoded by efau:EFAU085_p1080 or efm:M7W_160.
- Malonate + H+ + Acetyl-ACP ⇌ Acetate + Malonyl-acyl-carrierprotein- in the cytosol. acetyl-[acyl-carrier-protein]: malonateS-[acyl-carrier-protein]transferase (EC 2.3.1.187), encoded by efc:EFAU004_00346.
- 16 NADPH + 15 H+ + Acetoacetyl-ACP + 7 Malonyl-acyl-carrierprotein- → Octadecanoyl-ACP + 8 H2O + 16 NADP + 7 CO2 + 7 ACP in the cytosol. Fatty Acid Biosynthesis (N-C18:0), no gene assigned.
- H+ + Glycerol-3-phosphate + Octadecanoyl-ACP → 1-octadecanoyl-sn-glycerol 3-phosphate + ACP in the cytosol. glycerol-3-phosphate acyltransferase (C18:0) (EC 2.3.1.15), no gene assigned.
- 1-octadecanoyl-sn-glycerol 3-phosphate + 2 H+ + Octadecanoyl-ACP → 1,2-dioctadecanoyl-sn-glycerol 3-phosphate + ACP in the cytosol. 1-octadecanoyl-sn-glycerol 3-phosphate O-acyltransferase (n-C18:0) (EC 2.3.1.51), no gene assigned.
- CTP + 1,2-dioctadecanoyl-sn-glycerol 3-phosphate → PPi + H+ + CDP-1,2-dioctadecanoylglycerol in the cytosol. CDP-diacylglycerol synthetase (n-C18:0) (EC 2.7.7.41), no gene assigned.
- CDP-1,2-dioctadecanoylglycerol + Glycerol-3-phosphate → Phosphatidylglycerophosphate dioctadecanoyl + CMP in the cytosol. Phosphatidylglycerol synthase (n-C18:0) (EC 2.7.8.5), no gene assigned.
- H2O + Phosphatidylglycerophosphate dioctadecanoyl → Phosphate + H+ + Phosphatidylglycerol dioctadecanoyl in the cytosol. phosphatidylglycerol phosphate phosphatase (n-C18:0) (EC 3.1.3.27), no gene assigned.
- 0.005 Phosphatidylglycerophosphate ditetradecanoyl + 0.005 Phosphatidylglycerol dioctadecanoyl + 0.005 Diglucosyl-1,2 dimyristoylglycerol + 0.005 Phosphatidylglycerophosphate dihexadecanoyl + 0.005 Diglucosyl-1,2 dipalmitoylglycerol + 0.005 Monoglucosyl-1,2 dipalmitoylglycerol + 0.005 Monoglucosyl-1,2 dimyristoylglycerol → Lipid in the cytosol. Lipid composition, no gene assigned.
- 3 H2O + NADP + H2S ⇌ NADPH + 5 H+ + Sulfite in the cytosol. Hydrogen Sulfide Nadp Oxidoreductase, encoded by rpc:RPC_0660 or git:C6V83_07625.
- ATP + L-Tyrosine + L-Cysteine + 1-deoxy-D-xylulose5-phosphate → 4-Hydroxy-benzylalcohol + H2O + CO2 + PPi + AMP + L-Alanine + 2 H+ + 4-Methyl-5--2-phosphoethyl-thiazole in the cytosol. thiazole phosphate synthesis, no gene assigned.
- 4-Hydroxy-benzylalcohol + NAD → p-Hydroxybenzaldehyde + NADH + H+ in the cytosol. 4-hydroxy-benzyl-alcohol dehydrogenase, no gene assigned.
- cellobiose 6-phoshate + H2O ⇌ beta-D-Glucose 6-phosphate + beta-D-Glucose in the cytosol. 6-Phospho-Beta-D-Glucosyl-(1->4)-D-Glucose 6-Phosphoglucohydrolase (EC 3.2.1.86), encoded by efc:EFAU004_00612 or efc:EFAU004_01250 or efc:EFAU004_00574 or efau:EFAU085_02022 or efc:EFAU004_00602 or efc:EFAU004_02287 or efc:EFAU004_00368 or efc:EFAU004_00325 or efc:EFAU004_00371 or efau:EFAU085_02021 or sof:NCTC11214_02786.
- Fructoselysine 6-phosphate + H2O ⇌ D-Lysine + beta-D-Glucose 6-phosphate in the cytosol. R08125 (EC 3.5.-.-), encoded by bum:AXG89_20475.
- Adenylylselenate + ATP ⇌ 3'-Phosphoadenylylselenate + ADP + H+ in the cytosol. ATP:adenylylsulfate 3'-phosphotransferase (EC 2.7.1.25), encoded by fer:FNB15_04195 or rpd:RPD_1153 or pmob:HG718_01310 or rpe:RPE_1761 or gak:X907_0578 or nmv:NITMOv2_0338.
- Monocarboxylic acid amide + H2O ⇌ Carboxylic acid + NH3 in the cytosol. Monocarboxylic acid amide amidohydrolase (EC 3.5.1.4), encoded by efc:EFAU004_00894 or vei:Veis_0353 or lagg:B0E33_10030.
- D-Glucuronyl-N-acetyl-1,3-beta-D-galactosaminylproteoglycan + UDP-N-acetyl-D-galactosamine ⇌ N-Acetyl-beta-D-galactosaminyl-1,4-beta-D-glucuronyl-N-acetyl-1,3- beta-D-galactosaminylproteoglycan + UDP in the cytosol. Udp-N-Acetyl-D-Galactosamine:D-Glucuronyl-N-Acetyl-1,3-Beta-D-Galactosaminylproteoglycan Beta-1,4-N-Acetylgalactosaminyltransferase (EC 2.4.1.175), encoded by this:HZT40_01820 or this:HZT40_01845.
- Vitamin K + NADH + H+ ⇌ Reduced Vitamin K + NAD in the cytosol. NADH:(quinone-acceptor) oxidoreductase (EC 1.6.5.2), encoded by efau:EFAU085_02763 or cvi:CV_0290 or dgi:Desgi_2643.
- Cyanoglycoside + H2O ⇌ Cyanohydrin + D-Glucose in the cytosol. Cyanoglycoside glucohydrolase (EC 3.2.1.21), encoded by efau:EFAU085_02770 or eft:M395_03035 or now:GBF35_11770 or noa:BKM31_32915.
- D-Glucose + Galactose → LACT + H2O in the cytosol. B-Galactosidase (EC 3.2.1.108, 3.2.1.23), encoded by efc:EFAU004_01583 or pmw:B2K_29645 or efau:EFAU085_01667 or fmg:HYN48_03960.
- Adenosine 3-5-bisphosphate + H2O → Phosphate + AMP in the cytosol. 3'(2'),5'-BISPHOSPHATE-NUCLEOTIDASE-RXN (EC 3.1.3.7), encoded by dat:HRM2_10850 or ssg:Selsp_1150 or pri:PRIO_2916 or efc:EFAU004_02240 or nth:Nther_0095 or dps:DP2611.
- 6-O-phosphonato-alpha-D-glucopyranose + NADP ⇌ NADPH + H+ + 6-phospho-D-glucono-1-5-lactone in the cytosol. Glucose 6-Phosphate Dehydrogenase (G6P-A) (EC 1.1.1.49), encoded by efc:EFAU004_00777.
- 1,2-Diacyl-3-O-(alpha-D-glucopyranosyl)-sn-glycerol + UDP-glucose ⇌ Glcalpha1->2Glcalpha1->3acyl2Gro + UDP in the cytosol. Udp-Glucose:1,2-Diacyl-3-O-(Alpha-D-Glucopyranosyl)-Sn-Glycerol (1->2) Glucosyltransferase (EC 2.4.1.208), encoded by efc:EFAU004_01330.
- 2 GTP ⇌ cdiGMP + 2 PPi + 2 H+ in the cytosol. Pled (EC 2.7.7.65), encoded by dba:Dbac_1483 or caby:Cabys_1654 or mfz:AOB57_012800 or kst:KSMBR1_1896 or wsu:WS0414 or gba:J421_2715 or nap:C3L23_05350 or ahs:AHALO_0538 or asoc:CB4_03438 or ade:Adeh_2393.
- H2O + cdiGMP ⇌ 5'-Phosphoguanylyl(3'->5')guanosine + H+ in the cytosol. Phosphodiesterase (Misleading) (EC 3.1.4.52), encoded by end:A4308_12515.
- Se-Methylselenocysteine + (5-L-Glutamyl)-peptide ⇌ 5-L-Glutamyl-Se-methylselenocysteine + Peptide in the cytosol. (5-L-Glutamyl)-Peptide:Se-Methylselenocysteine 5-Glutamyltransferase (EC 2.3.2.2), encoded by hpaz:K756_11830.
- Leukotriene C4 + H2O ⇌ LTD4 + 2-Aminoglutaric acid in the cytosol. gamma-glutamyltranspeptidase family protein (EC 2.3.2.2), encoded by hpaz:K756_11830.
- 2-Aminoglutaric acid + H+ + L-3-Cyanoalanine → gamma-Glutamyl-3-aminopropiononitrile + H2O + CO2 in the cytosol. Gamma Glutamyl Beta Aminopropiononitrile Amidohydrolase, encoded by hpaz:K756_11830.
- Methanol + H2O2 → Formaldehyde + 2 H2O in the cytosol. Methanol Hydrogen Peroxide Oxidoreductase (EC 1.11.1.21, 1.11.1.6, 1.11.1.7), encoded by rsa:RSal33209_0845.
- D-Glc-beta-(1->4)-Glc-alpha-1-diphospho-ditrans,octacis-undecaprenol + GDP-mannose ⇌ D-Man-alpha-(1->3)-D-Glc-beta-(1->4)-D-Glc-alpha-1-diphospho-ditrans,octacis-undecaprenol + GDP in the cytosol. GDP-mannose:D-Glc-beta-(1->4)-Glc-alpha-1-diphospho-ditrans,octacis-undecaprenol 3-alpha-mannosyltransferase (EC 2.4.1.252), encoded by fes:HER31_17020.
- ATP + D-Fructose ⇌ ADP + H+ + D-fructose-6-phosphate in the cytosol. Fructokinase (EC 2.7.1.1, 2.7.1.4), encoded by efau:EFAU085_p2060 or efc:EFAU004_02555 or efc:EFAU004_01835 or efu:HMPREF0351_10709.
- Glycodeoxycholate + H2O ⇌ Deoxycholate + Glycine in the cytosol. Glycodeoxycholate amidohydrolase (EC 3.5.1.24), encoded by efau:EFAU085_01787 or efc:EFAU004_01892.
- Taurodeoxycholate + H2O ⇌ Taurine + Deoxycholate in the cytosol. Taurodeoxycholate amidohydrolase (EC 3.5.1.24), encoded by efau:EFAU085_01787 or efc:EFAU004_01892.
- 5beta-Cholestane-3alpha,7alpha,26-triol + NAD ⇌ 3alpha,7alpha-Dihydroxy-5beta-cholestan-26-al + NADH + H+ in the cytosol. rxn03282 (EC 1.1.1.1), encoded by reh:H16_B1699 or bal:BACI_c34570 or lros:LROSL1_0248.
- NAD + 4-(Phosphonooxy)-threonine → NADH + CO2 + 3-Amino-2-oxopropyl phosphate in the cytosol. 4-(phosphonooxy)threonine:NAD oxidoreductase (EC 1.1.1.262), encoded by rhj:HZY79_12550.
- ATP + N-Acetyl-beta-D-glucosamine ⇌ 2-acetamido-2-deoxy-1-O-phosphonato-alpha-D-glucopyranose + ADP + H+ in the cytosol. ATP:N-acetyl-D-glucosamine 1-phosphotransferase (EC 2.7.1.162), encoded by mro:MROS_1678.
- H2O + Melibiose ⇌ Galactose + ALPHA-D-GLUCOSE in the cytosol. Melibiose Galactohydrolase (Glc-A), encoded by efau:EFAU085_01668.
- H2O + ATP + Selenomethionine ⇌ Se-Adenosylselenomethionine + Phosphate + PPi + H+ in the cytosol. Atp:L-Selenomethione S-Adenosyltransferase (EC 2.5.1.6), encoded by efc:EFAU004_02593.
- NADH + H+ + Oxidized glutathione ⇌ NAD + 2 GSH in the cytosol. glutathione-disulfide reductase (EC 1.8.1.7), encoded by efc:EFAU004_01155 or efc:EFAU004_02846 or llm:llmg_2331.
- 4-Carboxy-4-hydroxy-2-oxoadipate ⇌ 4-Carboxy-2-oxo-3-hexenedioate + H2O in the cytosol. 4-Carboxy-4-hydroxy-2-oxoadipate hydro-lyase (EC 4.2.1.80), encoded by ebw:BWG_0239.
- (2Z,6Z,10Z,14Z,18Z,22Z,26Z,30Z,34E,38E)-3,7,11,15,19,23,27,31,35,39,43-undecamethyltetratetraconta-2,6,10,14,18,22,26,30,34,38,42-undecaen-1-yl phosphate + UDP-glucose ⇌ alpha-D-Glucopyranosyl-diphospho-ditrans,octacis-undecaprenol + UMP in the cytosol. UDP-glucose:ditrans,octacis-undecaprenyl-phosphate glucose phosphotransferase (EC 2.7.8.31), encoded by hmu:Hmuk_1450 or saci:Sinac_5390.
- 2-Dehydro-D-galactonate + NADP ⇌ 2,5-diketo-D-gluconate + NADPH + H+ in the cytosol. 2-dehydro-L-idonate:NADP+ 5-oxidoreductase (EC 1.1.1.274), encoded by mmil:sm9_1609.
- tRNA with a 3' cytidine + CTP ⇌ tRNA with a 3' CC + PPi + H+ in the cytosol. CTP:tRNA cytidylyltransferase (EC 2.7.7.72), encoded by efc:EFAU004_01199.
- tRNA with a 3' CC + ATP ⇌ tRNA with a 3' CCA end + PPi + H+ in the cytosol. ATP:tRNA adenylyltransferase (EC 2.7.7.72), encoded by efc:EFAU004_01199.
- dTDPglucose ⇌ dTDP-galactose in the cytosol. dTDPglucose 4-epimerase (EC 5.1.3.2), encoded by efc:EFAU004_01744 or baco:OXB_0094 or efau:EFAU085_00967.
- Base Q + tRNA guanine ⇌ tRNA queuine + Guanine in the cytosol. tRNA-guanine:queuine tRNA-ribosyltransferase (EC 2.4.2.29), encoded by psf:PSE_3210 or efc:EFAU004_00237.
- 2-Inosose → D-2,3-Diketo 4-deoxy-epi-inositol + H2O in the cytosol. R05659, encoded by efau:EFAU085_02853.
- Purine + Ribose 1-phosphate → Nebularine + Phosphate in the cytosol. Purine-Nucleoside:Phosphate Ribosyltransferase (EC 2.4.2.1), encoded by efc:EFAU004_00085 or efc:EFAU004_00086.
- 14 Farnesylfarnesylgeraniol + 37 1-4-Dihydroxy-2-naphthoate ⇌ 27 CO2 + 14 PPi + 135 H+ + 47 2dmmq7 in the cytosol. R05617_c, encoded by efau:EFAU085_02903.
- H2O + NAD + UDP-glucose → NADH + 4 H+ + UDPglucuronate in the cytosol. Udp Glucose Nad 6 Oxidoreductase, encoded by efau:EFAU085_01997.
- N-Acetyl-beta-D-galactosaminyl-(1->4)-beta-D- glucuronosylproteoglycan + UDPglucuronate ⇌ beta-D-Glucuronosyl-(1->3)-N-acetyl-beta-D-galactosaminyl-(1->4)- beta-D-glucuronosylproteoglycan + UDP in the cytosol. Alpha-D-Glucuronate:N-Acetyl-Beta-D-Galactosaminyl-(1->4)-Beta-D-Glucuronosyl-Proteoglycan 3-Beta-Glucuronosyltransferase (EC 2.4.1.226), encoded by this:HZT40_01820 or this:HZT40_01845.
- Acyl-[acyl-carrier protein] + NADP ⇌ trans-2,3-Dehydroacyl-[acyl-carrier protein] + NADPH + H+ in the cytosol. 1.3.1.10-RXN (EC 1.3.1.104, 1.3.1.39), encoded by efc:EFAU004_01026.
- H2O + 1,3-Bisphospho-D-glycerate → Phosphate + H+ + 3-Phosphoglycerate in the cytosol. Acylphosphatase (EC 3.6.1.7), encoded by efc:EFAU004_01940.
- D-GlcA-beta-(1->2)-D-Man-alpha-(1->3)-D-Glc-beta-(1->4)-D-Glc-alpha-1-diphospho-ditrans,octacis-undecaprenol + GDP-mannose ⇌ D-Man-beta-(1,4)- GlcA-beta-(1,2)-D-Man-alpha-(1,3)-D-Glc-beta-(1,4)-Glc-alpha-1-diphosphoundecaprenol + GDP in the cytosol. GDP-mannose:GlcA-beta-(1->2)-D-Man-alpha-(1->3)-D-Glc-beta-(1->4)-D-Glc-alpha-1-diphospho-ditrans,octacis-undecaprenol 4-beta-mannosyltransferase (EC 2.4.1.251), encoded by hvn:EI420_13500.
- Pyruvate + 2-Hydroxyethyl-ThPP ⇌ TPP + (2S)-2-hydroxy-2-methyl-3-oxobutanoate in the cytosol. (S)-2-Acetolactate pyruvate-lyase (carboxylating) (EC 2.2.1.6), encoded by efc:EFAU004_01802.
- 2-Oxobutyrate + 2-Hydroxyethyl-ThPP ⇌ 2-Aceto-2-hydroxybutanoate + TPP in the cytosol. (S)-2-Aceto-2-hydroxybutanoate pyruvate-lyase (carboxylating) (EC 2.2.1.6), encoded by efc:EFAU004_01802.
- Pyruvate + 2-Hydroxyethyl-ThPP ⇌ TPP + ALCTT in the cytosol. 2-Acetolactate pyruvate-lyase (carboxylating) (EC 2.2.1.6), encoded by efc:EFAU004_01802.
- tRNA uridine + C15812 + ATP ⇌ tRNA containing s2U + C15811 + PPi + AMP in the cytosol. [enzyme]-S-sulfanylcysteine:tRNA-uridine sulfurtransferase(ATP-hydrolysing) (EC 2.8.1.4), encoded by efc:EFAU004_00542.
- 3-Oxo-2-methylpropanoate + NAD + CoA ⇌ NADH + CO2 + Propionyl-CoA in the cytosol. 2-Methyl-3-oxopropanoate:NAD+ oxidoreductase (CoA-propanoylating) (EC 1.2.1.27), encoded by efau:EFAU085_02857.
- NAD + Dihydrolipoamide ⇌ NADH + H+ + Lipoamide in the cytosol. Dihydrolipoamide Dehydrogenase (EC 1.8.1.4), encoded by efc:EFAU004_01091.
- Lipoamide + Pyruvate + H+ → S-Acetyldihydrolipoamide + CO2 in the cytosol. PYRUVATEDECARB-RXN (EC 1.2.4.1), encoded by efc:EFAU004_01094 or efc:EFAU004_01093.
- H+ + 3-Methyl-2-oxobutanoate + Lipoamide → S-(2-Methylpropionyl)-dihydrolipoamide + CO2 in the cytosol. 3-Methyl-2-Oxobutanoate:Lipoamide Oxidoreductase(Decarboxylating And Acceptor-2-Methylpropanoylating) (EC 1.2.4.4), encoded by vbs:EGM51_15505.
- 2-Oxo-3-methylvalerate + H+ + Lipoamide ⇌ S-(2-Methylbutanoyl)-dihydrolipoamide + CO2 in the cytosol. 2-oxoisovalerate dehydrogenase, putative / 3-methyl-2-oxobutanoate dehydrogenase, putative / branched-chain alpha-keto acid dehydrogenase E1 alpha subunit, putative (EC 1.2.4.4), encoded by vbs:EGM51_15505.
- NADH + 2 H+ + Riboflavin ⇌ Reduced riboflavin + NAD in the cytosol. Reduced-Riboflavin:Nad+ Oxidoreductase (EC 1.5.1.30, 1.5.1.41), encoded by lde:LDBND_1905.
- NADH + FAD + H+ ⇌ NAD + FADH2 in the cytosol. Fadh2:Nad+ Oxidoreductase (EC 1.5.1.37), encoded by lde:LDBND_1905.
- Cobalt-precorrin 6B + 2 S-Adenosyl-L-methionine ⇌ Cobalt-precorrin 8 + CO2 + 2 S-Adenosyl-homocysteine + H+ in the cytosol. precorrin-6Y C5,15-methyltransferase (decarboxylating) (EC 2.1.1.132), encoded by cbv:U729_256.
- N-Acetyl-beta-D-mannosaminyl-1,4-N-acetyl-D- glucosaminyldiphosphoundecaprenol + CDPglycerol → Teichoic acid + CMP in the cytosol. Teichoic acid biosynthesis, no gene assigned.
- 0.05 Teichoic acid + 1.5 generic peptidoglycan (mass) → Cell Wall polymer in the cytosol. Gram positive cell wall biosynthesis, no gene assigned.
- Undecaprenyl-diphospho-N-acetylmuramoyl-(N-acetylglucosamine)-L-alanyl-gamma-D-glutamyl-L-lysyl-D-alanyl-D-alanine + Undecaprenyl-diphospho-N-acetylmuramoyl--N-acetylglucosamine-L-ala-D-glu-meso-2-6-diaminopimeloyl-D-ala-D-ala + 4 ATP + H2O → generic peptidoglycan (mass) + Bactoprenyl diphosphate + 0.5 D-Alanine + 4 ADP + 4 Phosphate in the cytosol. Peptidoglycan synthesis, no gene assigned.
- 0.5 CTP + 0.5 UTP + 2 ATP + 0.5 GTP + H2O → RNA transcription + 2 ADP + 2 Phosphate + PPi in the cytosol. RNA transcription, no gene assigned.
- GTP + Mevalonic acid → GDP + H+ + 5-phosphomevalonate in the cytosol. mevalonate kinase (gtp), no gene assigned.
- dATP + 0.5 dCTP + TTP + 0.5 dGTP + 4 ATP + H2O → DNA replication + 4 ADP + 4 Phosphate + PPi in the cytosol. DNA replication, no gene assigned.
- Iminoaspartate + H2O → NH3 + Oxaloacetate in the cytosol. RXN-9771, no gene assigned.
- 2 H+ + Glycerol-3-phosphate + Palmitoyl-ACP → ACP + 1-hexadecanoyl-sn-glycerol 3-phosphate in the cytosol. glycerol-3-phosphate acyltransferase (C16:0) (EC 2.3.1.15), no gene assigned.
- 1-hexadecanoyl-sn-glycerol 3-phosphate + Palmitoyl-ACP + H+ → 1,2-dihexadecanoyl-sn-glycerol 3-phosphate + ACP in the cytosol. 1-hexadecanoyl-sn-glycerol 3-phosphate O-acyltransferase (n-C16:0) (EC 2.3.1.51), no gene assigned.
- CTP + 1,2-dihexadecanoyl-sn-glycerol 3-phosphate → PPi + H+ + CDP-1,2-dihexadecanoylglycerol in the cytosol. CDP-diacylglycerol synthetase (n-C16:0) (EC 2.7.7.41), no gene assigned.
- CDP-1,2-dihexadecanoylglycerol + Glycerol-3-phosphate → Phosphatidylglycerophosphate dihexadecanoyl + CMP in the cytosol. Phosphatidylglycerol synthase (n-C16:0) (EC 2.7.8.5), no gene assigned.
- H2O + 1,2-dihexadecanoyl-sn-glycerol 3-phosphate → Phosphate + H+ + 1,2-Diacyl-sn-glycerol dihexadecanoyl in the cytosol. Phosphatidate phosphatase (n-C16:0) (EC 3.1.3.4), no gene assigned.
- 1,2-Diacyl-sn-glycerol dihexadecanoyl + UDP-glucose → Monoglucosyl-1,2 dipalmitoylglycerol + UDP in the cytosol. palmitoyl-UDP-glucosyltransferase (monoglucosyl), no gene assigned.
- UDP-glucose + Monoglucosyl-1,2 dipalmitoylglycerol → Diglucosyl-1,2 dipalmitoylglycerol + UDP in the cytosol. palmitoyl-UDP-glucosyltransferase (diglucosyl), no gene assigned.
- Glycerol-3-phosphate + Myristoyl-ACP → 1-tetradecanoyl-sn-glycerol 3-phosphate + ACP in the cytosol. glycerol-3-phosphate acyltransferase (C14:0) (EC 2.3.1.15), no gene assigned.
- 1-tetradecanoyl-sn-glycerol 3-phosphate + H+ + Myristoyl-ACP → 1,2-ditetradecanoyl-sn-glycerol 3-phosphate + ACP in the cytosol. 1-tetradecanoyl-sn-glycerol 3-phosphate O-acyltransferase (n-C14:0) (EC 2.3.1.51), no gene assigned.
- 1,2-ditetradecanoyl-sn-glycerol 3-phosphate + CTP → CDP-1,2-ditetradecanoylglycerol + PPi + H+ in the cytosol. CDP-diacylglycerol synthetase (n-C14:0) (EC 2.7.7.41), no gene assigned.
- Glycerol-3-phosphate + CDP-1,2-ditetradecanoylglycerol → CMP + Phosphatidylglycerophosphate ditetradecanoyl in the cytosol. Phosphatidylglycerol synthase (n-C14:0) (EC 2.7.8.5), no gene assigned.
- H2O + 1,2-ditetradecanoyl-sn-glycerol 3-phosphate → Phosphate + H+ + 1,2-Diacyl-sn-glycerol ditetradecanoyl in the cytosol. Phosphatidate phosphatase (n-C14:0) (EC 3.1.3.4), no gene assigned.
- 1,2-Diacyl-sn-glycerol ditetradecanoyl + UDP-glucose → Monoglucosyl-1,2 dimyristoylglycerol + UDP in the cytosol. myristoyl-UDP-glucosyltransferase (monoglucosyl), no gene assigned.
- UDP-glucose + Monoglucosyl-1,2 dimyristoylglycerol → UDP + Diglucosyl-1,2 dimyristoylglycerol in the cytosol. myristoyl-UDP-glucosyltransferase (diglucosyl), no gene assigned.
- H2O + AIR → 2 Formate + 4 H+ + 4-Amino-5-phosphomethyl-2-methylpyrimidine in the cytosol. 4-amino-2-methyl-5-phosphomethylpyrimidine synthetase, no gene assigned.
- 0.005 BIOT + 0.005 PAN + 0.005 Pyridoxol + 0.005 Folate + 0.005 Nicotinamide + 0.005 ABEE + 0.005 Riboflavin + 0.005 Thiamin + 0.005 Co2+ + 0.005 Mn2+ + 0.005 Mg + 0.005 Na+ + 0.005 Ca2+ + 0.005 Fe2+ + 0.005 K+ + 0.005 Cl- + 0.005 Acetyl-CoA + 0.0005 CoA + 0.0005 FAD + 0.005 NAD + 0.005 NADH + 0.005 NADP + 0.005 NADPH + 0.005 ATP + 0.005 ADP + 0.5 Phosphate + 0.005 PPi + 0.005 GTP + 0.005 GDP → Cofactor Pool in the cytosol. Cofactor Pool, no gene assigned.
- H2CO3 + Holo-[carboxylase] + ATP ⇌ Carboxybiotin-carboxyl-carrier protein + ADP + Phosphate + H+ in the cytosol. biotin carboxylase (EC 6.3.4.14), encoded by efc:EFAU004_01317.
- Acetyl-CoA + Carboxybiotin-carboxyl-carrier protein ⇌ Malonyl-CoA + Holo-[carboxylase] in the cytosol. Acetyl-Coa Carboxylase (Biotin-Dependent) (EC 6.4.1.2), encoded by efc:EFAU004_01316 or efc:EFAU004_01315.
- Acetyl-CoA + H+ + Malonyl-CoA → CoA + CO2 + Acetoacetyl-CoA in the cytosol. Acetyl-Coa:Malonyl-Coa C-Acetyltransferase (Decarboxylating) (EC 2.3.1.194), no gene assigned.